One subsystem of ecModel_batch_improved (Yeast-Species-GEMs, ec_yHMPu5000034710_Kluyveromyces_dobzhanskii_GEM), a genome-scale metabolic model of an organism that the file does not name: 137 reactions and 19 genes.

1. acetyl-CoA C-acyltransferase (palmitoyl-CoA), EC 2.3.1.16
   3-oxooctadecanoyl-CoA + CoA => acetyl-CoA + palmitoyl-CoA  (peroxisome)
   Genes: A0A0A8LCC7_9SACH

2. acyl-CoA oxidase (hexadecanoyl-CoA), EC 1.3.3.6
   oxygen + palmitoyl-CoA => hexadec-2-enoyl-CoA + hydrogen peroxide  (peroxisome)
   Genes: A0A0A8LCG2_9SACH

3. fatty-acid--CoA ligase (hexadecanoate) (reversible), EC 6.2.1.3
   AMP + diphosphate + palmitoyl-CoA => ATP + CoA + palmitate  (peroxisome)
   Genes: A0A0A8L326_9SACH

4. fatty-acid--CoA ligase (hexadecanoate), EC 6.2.1.3
   ATP + CoA + palmitate => AMP + diphosphate + palmitoyl-CoA  (peroxisome)
   Genes: A0A0A8L326_9SACH

5. acetyl-CoA C-acyltransferase (tetracosanoyl-CoA), EC 2.3.1.16
   3-oxohexacosanoyl-CoA + CoA => acetyl-CoA + tetracosanoyl-CoA  (peroxisome)
   Genes: A0A0A8LCC7_9SACH

6. acyl-CoA oxidase (tetracosanoyl-CoA), EC 1.3.3.6
   oxygen + tetracosanoyl-CoA => hydrogen peroxide + trans-tetracos-2-enoyl-CoA  (peroxisome)
   Genes: A0A0A8LCG2_9SACH

7. acetyl-CoA C-acyltransferase (myristoyl-CoA), EC 2.3.1.16
   3-oxopalmitoyl-CoA + CoA => acetyl-CoA + myristoyl-CoA  (peroxisome)
   Genes: A0A0A8LCC7_9SACH

8. acyl-CoA oxidase (tetradecanoyl-CoA), EC 1.3.3.6
   myristoyl-CoA + oxygen => hydrogen peroxide + trans-tetradec-2-enoyl-CoA  (peroxisome)
   Genes: A0A0A8LCG2_9SACH

9. fatty-acid--CoA ligase (tetradecanoate) (reversible), EC 6.2.1.3
   AMP + diphosphate + myristoyl-CoA => ATP + CoA + myristate  (peroxisome)
   Genes: A0A0A8L326_9SACH

10. fatty-acid--CoA ligase (tetradecanoate), EC 6.2.1.3
   ATP + CoA + myristate => AMP + diphosphate + myristoyl-CoA  (peroxisome)
   Genes: A0A0A8L326_9SACH

11. acetyl-CoA C-acyltransferase (lauroyl-CoA), EC 2.3.1.16
   3-oxotetradecanoyl-CoA + CoA => acetyl-CoA + lauroyl-CoA  (peroxisome)
   Genes: A0A0A8LCC7_9SACH

12. acyl-CoA oxidase (dodecanoyl-CoA), EC 1.3.3.6
   lauroyl-CoA + oxygen => hydrogen peroxide + trans-dodec-2-enoyl-CoA  (peroxisome)
   Genes: A0A0A8LCG2_9SACH

13. fatty-acid--CoA ligase (dodecanoate) (reversible), EC 6.2.1.3
   AMP + diphosphate + lauroyl-CoA => ATP + CoA + laurate  (peroxisome)
   Genes: A0A0A8L326_9SACH

14. fatty-acid--CoA ligase (dodecanoate), EC 6.2.1.3
   ATP + CoA + laurate => AMP + diphosphate + lauroyl-CoA  (peroxisome)
   Genes: A0A0A8L326_9SACH

15. acetyl-CoA C-acyltransferase (octanoyl-CoA), EC 2.3.1.16
   3-oxodecanoyl-CoA + CoA => acetyl-CoA + octanoyl-CoA  (peroxisome)
   Genes: A0A0A8LCC7_9SACH

16. acyl-CoA oxidase (octanoyl-CoA), EC 1.3.3.6
   octanoyl-CoA + oxygen => hydrogen peroxide + trans-oct-2-enoyl-CoA  (peroxisome)
   Genes: A0A0A8LCG2_9SACH

17. fatty-acid--CoA ligase (octanoate) (reversible), EC 6.2.1.3
   AMP + diphosphate + octanoyl-CoA => ATP + CoA + octanoate  (peroxisome)
   Genes: A0A0A8L326_9SACH

18. fatty-acid--CoA ligase (octanoate), EC 6.2.1.3
   ATP + CoA + octanoate => AMP + diphosphate + octanoyl-CoA  (peroxisome)
   Genes: A0A0A8L326_9SACH

19. acetyl-CoA C-acyltransferase (decanoyl-CoA), EC 2.3.1.16
   3-oxolauroyl-CoA + CoA => acetyl-CoA + decanoyl-CoA  (peroxisome)
   Genes: A0A0A8LCC7_9SACH

20. acyl-CoA oxidase (decanoyl-CoA), EC 1.3.3.6
   decanoyl-CoA + oxygen => hydrogen peroxide + trans-dec-2-enoyl-CoA  (peroxisome)
   Genes: A0A0A8LCG2_9SACH

21. fatty-acid--CoA ligase (decanoate) (reversible), EC 6.2.1.3
   AMP + decanoyl-CoA + diphosphate => ATP + CoA + decanoate  (peroxisome)
   Genes: A0A0A8L326_9SACH

22. fatty-acid--CoA ligase (decanoate), EC 6.2.1.3
   ATP + CoA + decanoate => AMP + decanoyl-CoA + diphosphate  (peroxisome)
   Genes: A0A0A8L326_9SACH

23. acyl-CoA oxidase (hexacosanoyl-CoA), EC 1.3.3.6
   hexacosanoyl-CoA + oxygen => hydrogen peroxide + trans-hexacos-2-enoyl-CoA  (peroxisome)
   Genes: A0A0A8LCG2_9SACH

24. enoyl-ACP reductase (butanoyl-ACP), EC 1.3.1.104
   H+ + NADPH + trans-but-2-enoyl-ACP => NADP(+) + butanoyl-ACP  (mitochondrion)
   Genes: A0A0A8LDN4_9SACH

25. B-ketoacyl-ACP synthase (3-oxo-hexanoyl-ACP), EC 2.3.1.41
   carboxyacetyl-ACP + H+ + butanoyl-ACP => CO2 + ACP1 + 3-oxo-hexanoyl-ACP  (mitochondrion)
   Genes: A0A0A8L202_9SACH and A0A0A8L5I2_9SACH

26. malonyl-CoA-ACP transacylase, EC 2.3.1.39
   malonyl-CoA + ACP1 => carboxyacetyl-ACP + CoA  (mitochondrion)
   Genes: A0A0A8L5I2_9SACH and A0A0A8L5T1_9SACH

27. B-ketoacyl-ACP synthase (acetoacetyl-ACP), EC 2.3.1.41
   acetyl-ACP + carboxyacetyl-ACP + H+ => CO2 + ACP1 + acetoacetyl-ACP  (mitochondrion)
   Genes: A0A0A8L202_9SACH and A0A0A8L5I2_9SACH

28. 3-oxoacyl-ACP reductase (3-hydroxybutanoyl-ACP), EC 1.1.1.100
   H+ + NADPH + acetoacetyl-ACP => NADP(+) + 3-hydroxybutanoyl-ACP  (mitochondrion)
   Genes: A0A0A8LAY0_9SACH

29. B-ketoacyl-ACP synthase (3-oxo-octanoyl-ACP), EC 2.3.1.41
   carboxyacetyl-ACP + H+ + hexanoyl-ACP => CO2 + ACP1 + 3-oxo-octanoyl-ACP  (mitochondrion)
   Genes: A0A0A8L202_9SACH and A0A0A8L5I2_9SACH

30. 3-oxoacyl-ACP reductase (3-hydroxyoctanoyl-ACP), EC 1.1.1.100
   H+ + NADPH + 3-oxo-octanoyl-ACP => NADP(+) + 3-hydroxyoctanoyl-ACP  (mitochondrion)
   Genes: A0A0A8LAY0_9SACH

31. malonyl-CoA-ACP transacylase (reversible), EC 2.3.1.39
   carboxyacetyl-ACP + CoA => malonyl-CoA + ACP1  (mitochondrion)
   Genes: A0A0A8L5I2_9SACH and A0A0A8L5T1_9SACH

32. 3-oxoacyl-ACP reductase (3-hydroxyhexanoyl-ACP), EC 1.1.1.100
   H+ + NADPH + 3-oxo-hexanoyl-ACP => NADP(+) + 3-hydroxyhexanoyl-ACP  (mitochondrion)
   Genes: A0A0A8LAY0_9SACH

33. enoyl-ACP reductase (hexanoyl-ACP), EC 1.3.1.104
   H+ + NADPH + trans-hex-2-enoyl-ACP => NADP(+) + hexanoyl-ACP  (mitochondrion)
   Genes: A0A0A8LDN4_9SACH

34. enoyl-ACP reductase (octanoyl-ACP), EC 1.3.1.104
   H+ + NADPH + trans-oct-2-enoyl-ACP => NADP(+) + octanoyl-ACP  (mitochondrion)
   Genes: A0A0A8LDN4_9SACH

35. acetyl-CoA C-acyltransferase (acetyl-CoA), EC 2.3.1.16
   CoA + acetoacetyl-CoA => 2 acetyl-CoA  (peroxisome)
   Genes: A0A0A8LCC7_9SACH

36. acetyl-CoA C-acyltransferase (butanoyl-CoA), EC 2.3.1.16
   CoA + 3-oxohexanoyl-CoA => acetyl-CoA + butanoyl-CoA  (peroxisome)
   Genes: A0A0A8LCC7_9SACH

37. acyl-CoA oxidase (butanoyl-CoA), EC 1.3.3.6
   oxygen + butanoyl-CoA => hydrogen peroxide + but-2-enoyl-CoA  (peroxisome)
   Genes: A0A0A8LCG2_9SACH

38. acetyl-CoA C-acyltransferase (hexanoyl-CoA), EC 2.3.1.16
   CoA + 3-oxooctanoyl-CoA => acetyl-CoA + hexanoyl-CoA  (peroxisome)
   Genes: A0A0A8LCC7_9SACH

39. acyl-CoA oxidase (hexanoyl-CoA), EC 1.3.3.6
   oxygen + hexanoyl-CoA => hydrogen peroxide + trans-hex-2-enoyl-CoA  (peroxisome)
   Genes: A0A0A8LCG2_9SACH

40. acetyl-CoA C-acyltransferase (stearoyl-CoA), EC 2.3.1.16
   CoA + 3-oxoicosanoyl-CoA => acetyl-CoA + stearoyl-CoA  (peroxisome)
   Genes: A0A0A8LCC7_9SACH

41. acyl-CoA oxidase (octadecanoyl-CoA), EC 1.3.3.6
   oxygen + stearoyl-CoA => hydrogen peroxide + trans-octadec-2-enoyl-CoA  (peroxisome)
   Genes: A0A0A8LCG2_9SACH

42. fatty-acid--CoA ligase (octadecanoate), peroxisome (reversible), EC 6.2.1.3
   AMP + diphosphate + stearoyl-CoA => ATP + CoA + stearate  (peroxisome)
   Genes: A0A0A8L326_9SACH

43. fatty-acid--CoA ligase (octadecanoate), peroxisome, EC 6.2.1.3
   ATP + CoA + stearate => AMP + diphosphate + stearoyl-CoA  (peroxisome)
   Genes: A0A0A8L326_9SACH

44. acetyl-CoA C-acyltransferase (icosanoyl-CoA), EC 2.3.1.16
   CoA + 3-oxodocosanoyl-CoA => acetyl-CoA + icosanoyl-CoA  (peroxisome)
   Genes: A0A0A8LCC7_9SACH

45. acyl-CoA oxidase (icosanoyl-CoA), EC 1.3.3.6
   oxygen + icosanoyl-CoA => hydrogen peroxide + trans-icos-2-enoyl-CoA  (peroxisome)
   Genes: A0A0A8LCG2_9SACH

46. acetyl-CoA C-acyltransferase (docosanoyl-CoA), EC 2.3.1.16
   CoA + 3-oxotetracosanoyl-CoA => acetyl-CoA + docosanoyl-CoA  (peroxisome)
   Genes: A0A0A8LCC7_9SACH

47. acyl-CoA oxidase (docosanoyl-CoA), EC 1.3.3.6
   oxygen + docosanoyl-CoA => hydrogen peroxide + trans-docos-2-enoyl-CoA  (peroxisome)
   Genes: A0A0A8LCG2_9SACH

48. acetyl-CoA C-acyltransferase (cis-tetradec-7-enoyl-CoA), EC 2.3.1.16
   CoA + 3-oxo-cis-hexadec-9-enoyl-CoA => acetyl-CoA + cis-tetradec-7-enoyl-CoA  (peroxisome)
   Genes: A0A0A8LCC7_9SACH

49. acyl-CoA oxidase (cis-tetradec-7-enoyl-CoA), EC 1.3.3.6
   oxygen + cis-tetradec-7-enoyl-CoA => hydrogen peroxide + trans-2,cis-7-tetradecadienoyl-CoA  (peroxisome)
   Genes: A0A0A8LCG2_9SACH

50. acetyl-CoA C-acyltransferase (cis-dodec-5-enoyl-CoA), EC 2.3.1.16
   CoA + 3-oxo-cis-tetradec-7-enoyl-CoA => acetyl-CoA + cis-dodec-5-enoyl-CoA  (peroxisome)
   Genes: A0A0A8LCC7_9SACH

51. acyl-CoA oxidase (cis-dodec-5-enoyl-CoA), EC 1.3.3.6
   oxygen + cis-dodec-5-enoyl-CoA => hydrogen peroxide + trans-2,cis-5-dodecadienoyl-CoA  (peroxisome)
   Genes: A0A0A8LCG2_9SACH

52. acetyl-CoA C-acyltransferase (cis-dec-3-enoyl-CoA), EC 2.3.1.16
   CoA + 3-oxo-cis-dodec-5-enoyl-CoA => acetyl-CoA + cis-dec-3-enoyl-CoA  (peroxisome)
   Genes: A0A0A8LCC7_9SACH

53. acetyl-CoA C-acyltransferase (cis-hexadec-7-enoyl-CoA), EC 2.3.1.16
   CoA + 3-oxo-cis-octadec-9-enoyl-CoA => acetyl-CoA + cis-hexadec-7-enoyl-CoA  (peroxisome)
   Genes: A0A0A8LCC7_9SACH

54. acyl-CoA oxidase (cis-hexadec-7-enoyl-CoA), EC 1.3.3.6
   oxygen + cis-hexadec-7-enoyl-CoA => hydrogen peroxide + trans-2,cis-7-hexadecadienoyl-CoA  (peroxisome)
   Genes: A0A0A8LCG2_9SACH

55. acetyl-CoA C-acyltransferase (cis-tetradec-5-enoyl-CoA), EC 2.3.1.16
   CoA + 3-oxo-cis-hexadec-7-enoyl-CoA => acetyl-CoA + cis-tetradec-5-enoyl-CoA  (peroxisome)
   Genes: A0A0A8LCC7_9SACH

56. acyl-CoA oxidase (cis-tetradec-5-enoyl-CoA), EC 1.3.3.6
   oxygen + cis-tetradec-5-enoyl-CoA => hydrogen peroxide + trans-2,cis-5-tetradecadienoyl-CoA  (peroxisome)
   Genes: A0A0A8LCG2_9SACH

57. acetyl-CoA C-acyltransferase (cis-dodec-3-enoyl-CoA), EC 2.3.1.16
   CoA + 3-oxo-cis-tetradec-5-enoyl-CoA => acetyl-CoA + cis-dodec-3-enoyl-CoA  (peroxisome)
   Genes: A0A0A8LCC7_9SACH

58. acetyl-CoA C-acetyltransferase, EC 2.3.1.9
   2 acetyl-CoA => acetoacetyl-CoA + CoA  (cytoplasm)
   Genes: A0A0A8L6J9_9SACH

59. acetyl-CoA C-acetyltransferase (reversible), EC 2.3.1.9
   acetoacetyl-CoA + CoA => 2 acetyl-CoA  (cytoplasm)
   Genes: A0A0A8L6J9_9SACH

60. acetyl-CoA carboxylase, reaction, EC 6.3.4.14
   acetyl-CoA + ATP + bicarbonate => ADP + H+ + malonyl-CoA + phosphate  (cytoplasm)
   Genes: A0A0A8L907_9SACH and A0A0A8LBQ3_9SACH

61. fatty-acyl-CoA synthase (n-C16:0CoA) (No1)
   acetyl-CoA + 21 H+ + 7 malonyl-CoA + 14 NADPH + 2.3148e-06 prot_A0A0A8KZW7 + 2.3148e-06 prot_A0A0A8L582 => 7 CO2 + 7 CoA + 7 H2O + 14 NADP(+) + palmitoyl-CoA  (cytoplasm)
   Genes: A0A0A8KZW7_9SACH and A0A0A8L582_9SACH

62. fatty-acyl-CoA synthase (n-C18:0CoA) (No1)
   acetyl-CoA + 24 H+ + 8 malonyl-CoA + 16 NADPH + 2.3148e-06 prot_A0A0A8KZW7 + 2.3148e-06 prot_A0A0A8L582 => 8 CO2 + 8 CoA + 8 H2O + 16 NADP(+) + stearoyl-CoA  (cytoplasm)
   Genes: A0A0A8KZW7_9SACH and A0A0A8L582_9SACH

63. acetyl-CoA C-acetyltransferase, EC 2.3.1.9
   2 acetyl-CoA => acetoacetyl-CoA + CoA  (mitochondrion)
   Genes: A0A0A8L6J9_9SACH

64. acetyl-CoA C-acetyltransferase (reversible), EC 2.3.1.9
   acetoacetyl-CoA + CoA => 2 acetyl-CoA  (mitochondrion)
   Genes: A0A0A8L6J9_9SACH

65. acetyl-Coa carboxylase, EC 6.3.4.14, 6.4.1.2
   acetyl-CoA + ATP + bicarbonate => ADP + H+ + malonyl-CoA + phosphate  (mitochondrion)
   Genes: A0A0A8LBQ3_9SACH

66. trans-2-enoyl-CoA reductase (n-C14:0CoA), EC 1.3.1.93
   H+ + NADPH + trans-tetradec-2-enoyl-CoA => myristoyl-CoA + NADP(+)  (endoplasmic reticulum membrane)
   Genes: A0A0A8L1V5_9SACH

67. fatty-acid--CoA ligase (tetradecanoate), ER membrane (reversible), EC 6.2.1.3
   myristoyl-CoA + AMP + diphosphate => CoA + ATP + myristate  (endoplasmic reticulum membrane)
   Genes: A0A0A8LA33_9SACH

68. fatty-acid--CoA ligase (tetradecanoate), ER membrane, EC 6.2.1.3
   CoA + ATP + myristate => myristoyl-CoA + AMP + diphosphate  (endoplasmic reticulum membrane)
   Genes: A0A0A8LA33_9SACH

69. trans-2-enoyl-CoA reductase (n-C16:0CoA), EC 1.3.1.93
   H+ + NADPH + trans-hexadec-2-enoyl-CoA => palmitoyl-CoA + NADP(+)  (endoplasmic reticulum membrane)
   Genes: A0A0A8L1V5_9SACH

70. fatty-acid--CoA ligase (hexadecanoate), ER membrane (reversible), EC 6.2.1.3
   palmitoyl-CoA + AMP + diphosphate => CoA + ATP + palmitate  (endoplasmic reticulum membrane)
   Genes: A0A0A8LA33_9SACH

71. fatty-acid--CoA ligase (hexadecanoate), ER membrane, EC 6.2.1.3
   CoA + ATP + palmitate => palmitoyl-CoA + AMP + diphosphate  (endoplasmic reticulum membrane)
   Genes: A0A0A8LA33_9SACH

72. elongase II (3-oxooctadecanoyl-CoA) (No1)
   malonyl-CoA [endoplasmic reticulum membrane] + H+ [endoplasmic reticulum membrane] + palmitoyl-CoA [endoplasmic reticulum membrane] + 3.8052e-05 prot_A0A0A8L3X9 [cytoplasm] => CO2 [endoplasmic reticulum membrane] + CoA [endoplasmic reticulum membrane] + 3-oxooctadecanoyl-CoA [endoplasmic reticulum membrane]
   Genes: A0A0A8L3X9_9SACH

73. palmitoyl-CoA desaturase (n-C16:0CoA -> n-C16:1CoA), ER membrane (No1)
   H+ [endoplasmic reticulum membrane] + palmitoyl-CoA [endoplasmic reticulum membrane] + oxygen [endoplasmic reticulum membrane] + NADH [endoplasmic reticulum membrane] + 0.00055556 prot_A0A0A8L8H5 [cytoplasm] => 2 H2O [endoplasmic reticulum membrane] + palmitoleoyl-CoA(4-) [endoplasmic reticulum membrane] + NAD [endoplasmic reticulum membrane]
   Genes: A0A0A8L8H5_9SACH

74. fatty-acid--CoA ligase (hexadecenoate), ER membrane (reversible), EC 6.2.1.3
   palmitoleoyl-CoA(4-) + AMP + diphosphate => CoA + ATP + palmitoleate  (endoplasmic reticulum membrane)
   Genes: A0A0A8LA33_9SACH

75. fatty-acid--CoA ligase (hexadecenoate), ER membrane, EC 6.2.1.3
   CoA + ATP + palmitoleate => palmitoleoyl-CoA(4-) + AMP + diphosphate  (endoplasmic reticulum membrane)
   Genes: A0A0A8LA33_9SACH

76. trans-2-enoyl-CoA reductase (n-C18:0CoA), EC 1.3.1.93
   H+ + NADPH + trans-octadec-2-enoyl-CoA => stearoyl-CoA + NADP(+)  (endoplasmic reticulum membrane)
   Genes: A0A0A8L1V5_9SACH

77. fatty-acid--CoA ligase (octadecanoate), ER membrane (reversible), EC 6.2.1.3
   stearoyl-CoA + AMP + diphosphate => CoA + ATP + stearate  (endoplasmic reticulum membrane)
   Genes: A0A0A8LA33_9SACH

78. fatty-acid--CoA ligase (octadecanoate), ER membrane, EC 6.2.1.3
   CoA + ATP + stearate => stearoyl-CoA + AMP + diphosphate  (endoplasmic reticulum membrane)
   Genes: A0A0A8LA33_9SACH

79. elongase II or III (3-oxoicosanoyl-CoA) (arm)
   malonyl-CoA + H+ + stearoyl-CoA => pmet_r_2157  (endoplasmic reticulum membrane)
   Genes: A0A0A8L3X9_9SACH or A0A0A8L2H0_9SACH

80. elongase II or III (3-oxoicosanoyl-CoA) (No1)
   3.8052e-05 prot_A0A0A8L3X9 [cytoplasm] + pmet_r_2157 [endoplasmic reticulum membrane] => CO2 [endoplasmic reticulum membrane] + CoA [endoplasmic reticulum membrane] + 3-oxoicosanoyl-CoA [endoplasmic reticulum membrane]
   Genes: A0A0A8L3X9_9SACH

81. elongase II or III (3-oxoicosanoyl-CoA) (No2)
   pmet_r_2157 [endoplasmic reticulum membrane] + 3.8052e-05 prot_A0A0A8L2H0 [cytoplasm] => CO2 [endoplasmic reticulum membrane] + CoA [endoplasmic reticulum membrane] + 3-oxoicosanoyl-CoA [endoplasmic reticulum membrane]
   Genes: A0A0A8L2H0_9SACH

82. stearoyl-CoA desaturase (n-C18:0CoA -> n-C18:1CoA), ER membrane (No1)
   H+ [endoplasmic reticulum membrane] + stearoyl-CoA [endoplasmic reticulum membrane] + oxygen [endoplasmic reticulum membrane] + NADH [endoplasmic reticulum membrane] + 0.00079365 prot_A0A0A8L8H5 [cytoplasm] => 2 H2O [endoplasmic reticulum membrane] + NAD [endoplasmic reticulum membrane] + oleoyl-CoA [endoplasmic reticulum membrane]
   Genes: A0A0A8L8H5_9SACH

83. fatty-acid--CoA ligase (octadecenoate), ER membrane (reversible), EC 6.2.1.3
   oleoyl-CoA + AMP + diphosphate => CoA + ATP + oleate  (endoplasmic reticulum membrane)
   Genes: A0A0A8LA33_9SACH

84. fatty-acid--CoA ligase (octadecenoate), ER membrane, EC 6.2.1.3
   CoA + ATP + oleate => oleoyl-CoA + AMP + diphosphate  (endoplasmic reticulum membrane)
   Genes: A0A0A8LA33_9SACH

85. trans-2-enoyl-CoA reductase (n-C20:0CoA), EC 1.3.1.93
   H+ + NADPH + trans-icos-2-enoyl-CoA => icosanoyl-CoA + NADP(+)  (endoplasmic reticulum membrane)
   Genes: A0A0A8L1V5_9SACH

86. elongase II or III (3-oxodocosanoyl-CoA) (arm)
   malonyl-CoA + H+ + icosanoyl-CoA => pmet_r_2158  (endoplasmic reticulum membrane)
   Genes: A0A0A8L3X9_9SACH or A0A0A8L2H0_9SACH

87. elongase II or III (3-oxodocosanoyl-CoA) (No1)
   3.8052e-05 prot_A0A0A8L3X9 [cytoplasm] + pmet_r_2158 [endoplasmic reticulum membrane] => CO2 [endoplasmic reticulum membrane] + CoA [endoplasmic reticulum membrane] + 3-oxodocosanoyl-CoA [endoplasmic reticulum membrane]
   Genes: A0A0A8L3X9_9SACH

88. elongase II or III (3-oxodocosanoyl-CoA) (No2)
   3.8052e-05 prot_A0A0A8L2H0 [cytoplasm] + pmet_r_2158 [endoplasmic reticulum membrane] => CO2 [endoplasmic reticulum membrane] + CoA [endoplasmic reticulum membrane] + 3-oxodocosanoyl-CoA [endoplasmic reticulum membrane]
   Genes: A0A0A8L2H0_9SACH

89. trans-2-enoyl-CoA reductase (n-C22:0CoA), EC 1.3.1.93
   H+ + NADPH + trans-docos-2-enoyl-CoA => docosanoyl-CoA + NADP(+)  (endoplasmic reticulum membrane)
   Genes: A0A0A8L1V5_9SACH

90. elongase II or III (3-oxotetracosanoyl-CoA) (arm)
   malonyl-CoA + H+ + docosanoyl-CoA => pmet_r_2159  (endoplasmic reticulum membrane)
   Genes: A0A0A8L3X9_9SACH or A0A0A8L2H0_9SACH

91. elongase II or III (3-oxotetracosanoyl-CoA) (No1)
   3.8052e-05 prot_A0A0A8L3X9 [cytoplasm] + pmet_r_2159 [endoplasmic reticulum membrane] => CO2 [endoplasmic reticulum membrane] + CoA [endoplasmic reticulum membrane] + 3-oxotetracosanoyl-CoA [endoplasmic reticulum membrane]
   Genes: A0A0A8L3X9_9SACH

92. elongase II or III (3-oxotetracosanoyl-CoA) (No2)
   3.8052e-05 prot_A0A0A8L2H0 [cytoplasm] + pmet_r_2159 [endoplasmic reticulum membrane] => CO2 [endoplasmic reticulum membrane] + CoA [endoplasmic reticulum membrane] + 3-oxotetracosanoyl-CoA [endoplasmic reticulum membrane]
   Genes: A0A0A8L2H0_9SACH

93. trans-2-enoyl-CoA reductase (n-C24:0CoA), EC 1.3.1.93
   H+ + NADPH + trans-tetracos-2-enoyl-CoA => tetracosanoyl-CoA + NADP(+)  (endoplasmic reticulum membrane)
   Genes: A0A0A8L1V5_9SACH

94. elongase III (3-oxohexacosanoyl-CoA) (No1)
   malonyl-CoA [endoplasmic reticulum membrane] + H+ [endoplasmic reticulum membrane] + tetracosanoyl-CoA [endoplasmic reticulum membrane] + 3.8052e-05 prot_A0A0A8L2H0 [cytoplasm] => CO2 [endoplasmic reticulum membrane] + CoA [endoplasmic reticulum membrane] + 3-oxohexacosanoyl-CoA [endoplasmic reticulum membrane]
   Genes: A0A0A8L2H0_9SACH

95. trans-2-enoyl-CoA reductase (n-C26:0CoA), EC 1.3.1.93
   H+ + NADPH + trans-hexacos-2-enoyl-CoA => NADP(+) + hexacosanoyl-CoA  (endoplasmic reticulum membrane)
   Genes: A0A0A8L1V5_9SACH

96. fatty-acid--CoA ligase (dodecanoate), ER membrane, EC 6.2.1.3
   CoA + ATP + laurate => lauroyl-CoA + AMP + diphosphate  (endoplasmic reticulum membrane)
   Genes: A0A0A8LA33_9SACH

97. fatty-acid--CoA ligase (dodecanoate), ER membrane (reversible), EC 6.2.1.3
   lauroyl-CoA + AMP + diphosphate => CoA + ATP + laurate  (endoplasmic reticulum membrane)
   Genes: A0A0A8LA33_9SACH

98. fatty-acid--CoA ligase (dodecanoate), lipid particle, EC 6.2.1.3
   CoA + ATP + laurate => diphosphate + AMP + lauroyl-CoA  (lipid particle)
   Genes: A0A0A8LA33_9SACH

99. fatty-acid--CoA ligase (dodecanoate), lipid particle (reversible), EC 6.2.1.3
   diphosphate + AMP + lauroyl-CoA => CoA + ATP + laurate  (lipid particle)
   Genes: A0A0A8LA33_9SACH

100. fatty-acid--CoA ligase (tetradecanoate), lipid particle, EC 6.2.1.3
   CoA + ATP + myristate => diphosphate + AMP + myristoyl-CoA  (lipid particle)
   Genes: A0A0A8LA33_9SACH

101. fatty-acid--CoA ligase (tetradecanoate), lipid particle (reversible), EC 6.2.1.3
   diphosphate + AMP + myristoyl-CoA => CoA + ATP + myristate  (lipid particle)
   Genes: A0A0A8LA33_9SACH

102. fatty-acid--CoA ligase (hexadecanoate), lipid particle, EC 6.2.1.3
   CoA + ATP + palmitate => diphosphate + AMP + palmitoyl-CoA  (lipid particle)
   Genes: A0A0A8LA33_9SACH

103. fatty-acid--CoA ligase (hexadecanoate), lipid particle (reversible), EC 6.2.1.3
   diphosphate + AMP + palmitoyl-CoA => CoA + ATP + palmitate  (lipid particle)
   Genes: A0A0A8LA33_9SACH

104. fatty-acid--CoA ligase (hexadecenoate), lipid particle, EC 6.2.1.3
   CoA + ATP + palmitoleate => diphosphate + AMP + palmitoleoyl-CoA(4-)  (lipid particle)
   Genes: A0A0A8LA33_9SACH

105. fatty-acid--CoA ligase (hexadecenoate), lipid particle (reversible), EC 6.2.1.3
   diphosphate + AMP + palmitoleoyl-CoA(4-) => CoA + ATP + palmitoleate  (lipid particle)
   Genes: A0A0A8LA33_9SACH

106. fatty-acid--CoA ligase (octadecanoate), lipid particle, EC 6.2.1.3
   CoA + ATP + stearate => diphosphate + AMP + stearoyl-CoA  (lipid particle)
   Genes: A0A0A8LA33_9SACH

107. fatty-acid--CoA ligase (octadecanoate), lipid particle (reversible), EC 6.2.1.3
   diphosphate + AMP + stearoyl-CoA => CoA + ATP + stearate  (lipid particle)
   Genes: A0A0A8LA33_9SACH

108. fatty-acid--CoA ligase (octadecenoate), lipid particle, EC 6.2.1.3
   CoA + ATP + oleate => diphosphate + AMP + oleoyl-CoA  (lipid particle)
   Genes: A0A0A8LA33_9SACH

109. fatty-acid--CoA ligase (octadecenoate), lipid particle (reversible), EC 6.2.1.3
   diphosphate + AMP + oleoyl-CoA => CoA + ATP + oleate  (lipid particle)
   Genes: A0A0A8LA33_9SACH

110. fatty-acid--CoA ligase (hexadecenoate), peroxisome, EC 6.2.1.3
   ATP + CoA + palmitoleate => AMP + diphosphate + palmitoleoyl-CoA(4-)  (peroxisome)
   Genes: A0A0A8L326_9SACH

111. acyl-CoA oxidase (palmitoleoyl-CoA), EC 1.3.3.6
   oxygen + palmitoleoyl-CoA(4-) => hydrogen peroxide + trans-2,cis-9-hexadecadienoyl-CoA  (peroxisome)
   Genes: A0A0A8LCG2_9SACH

112. fatty-acid--CoA ligase (hexadecenoate), peroxisome (reversible), EC 6.2.1.3
   AMP + diphosphate + palmitoleoyl-CoA(4-) => ATP + CoA + palmitoleate  (peroxisome)
   Genes: A0A0A8L326_9SACH

113. fatty-acid--CoA ligase (octadecenoate), peroxisome, EC 6.2.1.3
   ATP + CoA + oleate => AMP + diphosphate + oleoyl-CoA  (peroxisome)
   Genes: A0A0A8L326_9SACH

114. acyl-CoA oxidase (oleoyl-CoA), EC 1.3.3.6
   oleoyl-CoA + oxygen => hydrogen peroxide + trans-2,cis-9-octadecadienoyl-CoA  (peroxisome)
   Genes: A0A0A8LCG2_9SACH

115. fatty-acid--CoA ligase (octadecenoate), peroxisome (reversible), EC 6.2.1.3
   AMP + diphosphate + oleoyl-CoA => ATP + CoA + oleate  (peroxisome)
   Genes: A0A0A8L326_9SACH

116. fatty-acid--CoA ligase (arachidate), cell envelope, EC 6.2.1.3
   ATP + CoA + arachidate => AMP + diphosphate + icosanoyl-CoA  (cell envelope)
   Genes: A0A0A8LA33_9SACH

117. fatty-acid--CoA ligase (arachidate), cell envelope (reversible), EC 6.2.1.3
   AMP + diphosphate + icosanoyl-CoA => ATP + CoA + arachidate  (cell envelope)
   Genes: A0A0A8LA33_9SACH

118. fatty-acid--CoA ligase (behenate), cell envelope, EC 6.2.1.3
   ATP + CoA + behenate => AMP + diphosphate + docosanoyl-CoA  (cell envelope)
   Genes: A0A0A8LA33_9SACH

119. fatty-acid--CoA ligase (behenate), cell envelope (reversible), EC 6.2.1.3
   AMP + diphosphate + docosanoyl-CoA => ATP + CoA + behenate  (cell envelope)
   Genes: A0A0A8LA33_9SACH

120. fatty-acid--CoA ligase (lignoceric acid), cell envelope, EC 6.2.1.3
   ATP + CoA + lignoceric acid => AMP + diphosphate + tetracosanoyl-CoA  (cell envelope)
   Genes: A0A0A8LA33_9SACH

121. fatty-acid--CoA ligase (lignoceric acid), cell envelope (reversible), EC 6.2.1.3
   AMP + diphosphate + tetracosanoyl-CoA => ATP + CoA + lignoceric acid  (cell envelope)
   Genes: A0A0A8LA33_9SACH

122. fatty-acid--CoA ligase (cerotic acid), cell envelope, EC 6.2.1.3
   ATP + CoA + cerotic acid => AMP + diphosphate + hexacosanoyl-CoA  (cell envelope)
   Genes: A0A0A8LA33_9SACH

123. fatty-acid--CoA ligase (cerotic acid), cell envelope (reversible), EC 6.2.1.3
   AMP + diphosphate + hexacosanoyl-CoA => ATP + CoA + cerotic acid  (cell envelope)
   Genes: A0A0A8LA33_9SACH

124. B-hydroxyacyl-CoA dehydratase (trans-tetradec-2-enoyl-CoA) (No1)
   (S)-3-hydroxytetradecanoyl-CoA [endoplasmic reticulum membrane] + 1.382e-10 prot_A0A0A8LD24 [cytoplasm] => H2O [endoplasmic reticulum membrane] + trans-tetradec-2-enoyl-CoA [endoplasmic reticulum membrane]
   Genes: A0A0A8LD24_9SACH

125. B-hydroxyacyl-CoA dehydratase (trans-tetradec-2-enoyl-CoA) (reversible) (No1)
   H2O [endoplasmic reticulum membrane] + trans-tetradec-2-enoyl-CoA [endoplasmic reticulum membrane] + 1.382e-10 prot_A0A0A8LD24 [cytoplasm] => (S)-3-hydroxytetradecanoyl-CoA [endoplasmic reticulum membrane]
   Genes: A0A0A8LD24_9SACH

126. B-hydroxyacyl-CoA dehydratase (trans-hexadec-2-enoyl-CoA) (No1)
   (S)-3-hydroxypalmitoyl-CoA [endoplasmic reticulum membrane] + 1.382e-10 prot_A0A0A8LD24 [cytoplasm] => H2O [endoplasmic reticulum membrane] + trans-hexadec-2-enoyl-CoA [endoplasmic reticulum membrane]
   Genes: A0A0A8LD24_9SACH

127. B-hydroxyacyl-CoA dehydratase (trans-hexadec-2-enoyl-CoA) (reversible) (No1)
   H2O [endoplasmic reticulum membrane] + trans-hexadec-2-enoyl-CoA [endoplasmic reticulum membrane] + 1.382e-10 prot_A0A0A8LD24 [cytoplasm] => (S)-3-hydroxypalmitoyl-CoA [endoplasmic reticulum membrane]
   Genes: A0A0A8LD24_9SACH

128. B-hydroxyacyl-CoA dehydratase (trans-octadec-2-enoyl-CoA) (No1)
   3-hydroxyoctadecanoyl-CoA [endoplasmic reticulum membrane] + 1.382e-10 prot_A0A0A8LD24 [cytoplasm] => H2O [endoplasmic reticulum membrane] + trans-octadec-2-enoyl-CoA [endoplasmic reticulum membrane]
   Genes: A0A0A8LD24_9SACH

129. B-hydroxyacyl-CoA dehydratase (trans-octadec-2-enoyl-CoA) (reversible) (No1)
   H2O [endoplasmic reticulum membrane] + trans-octadec-2-enoyl-CoA [endoplasmic reticulum membrane] + 1.382e-10 prot_A0A0A8LD24 [cytoplasm] => 3-hydroxyoctadecanoyl-CoA [endoplasmic reticulum membrane]
   Genes: A0A0A8LD24_9SACH

130. B-hydroxyacyl-CoA dehydratase (trans-icos-2-enoyl-CoA) (No1)
   3-hydroxyicosanoyl-CoA [endoplasmic reticulum membrane] + 1.382e-10 prot_A0A0A8LD24 [cytoplasm] => H2O [endoplasmic reticulum membrane] + trans-icos-2-enoyl-CoA [endoplasmic reticulum membrane]
   Genes: A0A0A8LD24_9SACH

131. B-hydroxyacyl-CoA dehydratase (trans-icos-2-enoyl-CoA) (reversible) (No1)
   H2O [endoplasmic reticulum membrane] + trans-icos-2-enoyl-CoA [endoplasmic reticulum membrane] + 1.382e-10 prot_A0A0A8LD24 [cytoplasm] => 3-hydroxyicosanoyl-CoA [endoplasmic reticulum membrane]
   Genes: A0A0A8LD24_9SACH

132. B-hydroxyacyl-CoA dehydratase (trans-docos-2-enoyl-CoA) (No1)
   3-hydroxydocosanoyl-CoA [endoplasmic reticulum membrane] + 1.382e-10 prot_A0A0A8LD24 [cytoplasm] => H2O [endoplasmic reticulum membrane] + trans-docos-2-enoyl-CoA [endoplasmic reticulum membrane]
   Genes: A0A0A8LD24_9SACH

133. B-hydroxyacyl-CoA dehydratase (trans-docos-2-enoyl-CoA) (reversible) (No1)
   H2O [endoplasmic reticulum membrane] + trans-docos-2-enoyl-CoA [endoplasmic reticulum membrane] + 1.382e-10 prot_A0A0A8LD24 [cytoplasm] => 3-hydroxydocosanoyl-CoA [endoplasmic reticulum membrane]
   Genes: A0A0A8LD24_9SACH

134. B-hydroxyacyl-CoA dehydratase (trans-tetracos-2-enoyl-CoA) (No1)
   3-hydroxytetracosanoyl-CoA [endoplasmic reticulum membrane] + 1.382e-10 prot_A0A0A8LD24 [cytoplasm] => H2O [endoplasmic reticulum membrane] + trans-tetracos-2-enoyl-CoA [endoplasmic reticulum membrane]
   Genes: A0A0A8LD24_9SACH

135. B-hydroxyacyl-CoA dehydratase (trans-tetracos-2-enoyl-CoA) (reversible) (No1)
   H2O [endoplasmic reticulum membrane] + trans-tetracos-2-enoyl-CoA [endoplasmic reticulum membrane] + 1.382e-10 prot_A0A0A8LD24 [cytoplasm] => 3-hydroxytetracosanoyl-CoA [endoplasmic reticulum membrane]
   Genes: A0A0A8LD24_9SACH

136. B-hydroxyacyl-CoA dehydratase (trans-hexacos-2-enoyl-CoA) (No1)
   (S)-3-hydroxyhexacosanoyl-CoA [endoplasmic reticulum membrane] + 1.382e-10 prot_A0A0A8LD24 [cytoplasm] => H2O [endoplasmic reticulum membrane] + trans-hexacos-2-enoyl-CoA [endoplasmic reticulum membrane]
   Genes: A0A0A8LD24_9SACH

137. B-hydroxyacyl-CoA dehydratase (trans-hexacos-2-enoyl-CoA) (reversible) (No1)
   H2O [endoplasmic reticulum membrane] + trans-hexacos-2-enoyl-CoA [endoplasmic reticulum membrane] + 1.382e-10 prot_A0A0A8LD24 [cytoplasm] => (S)-3-hydroxyhexacosanoyl-CoA [endoplasmic reticulum membrane]
   Genes: A0A0A8LD24_9SACH

Subsystem: Fatty acid metabolism